A KEGG organism pathway
Organism: Priestia megaterium DSM 319 (Prokaryotes > Bacteria > Bacilli > Priestia)
The steps and any description are KEGG's general ones. This genome's genes are matched to them by orthology.

[Reaction sequence 1]
(1) UMP <=> UDP. ATP + UMP <=> ADP + UDP (R00158, EC 2.7.4.22). Catalysed by uridylate kinase: pyrH (BMD_4150).
(2) UDP <=> UTP. ATP + UDP <=> ADP + UTP (R00156, EC 2.7.4.6). Catalysed by nucleoside-diphosphate kinase: ndk (BMD_4314).
(3) UTP => CTP. ATP + UTP + Ammonia <=> ADP + Orthophosphate + CTP (R00571, EC 6.3.4.2). Catalysed by CTP synthase: pyrG (BMD_5164). Alternatively: ATP + UTP + L-Glutamine + H2O <=> ADP + Orthophosphate + CTP + L-Glutamate (R00573, EC 6.3.4.2). Catalysed by CTP synthase: pyrG.
(4) CTP <=> CDP. ATP + CDP <=> ADP + CTP (R00570, EC 2.7.4.6). Catalysed by nucleoside-diphosphate kinase: ndk.

[Reaction sequence 2]
(1) ADP => dADP. dADP + Thioredoxin disulfide + H2O <=> Thioredoxin + ADP (R02017, EC 1.17.4.1). Catalysed by ribonucleoside-diphosphate reductase alpha chain: nrdE (BMD_4872); ribonucleoside-diphosphate reductase beta chain: nrdF (BMD_4871).
(2) dADP => dATP. ATP + dADP <=> ADP + dATP (R01137, EC 2.7.4.6). Catalysed by nucleoside-diphosphate kinase: ndk.
(3) New starting compound: GDP => dGDP. dGDP + Thioredoxin disulfide + H2O <=> GDP + Thioredoxin (R02019, EC 1.17.4.1). Catalysed by ribonucleoside-diphosphate reductase alpha chain: nrdE; ribonucleoside-diphosphate reductase beta chain: nrdF.
(4) dGDP => dGTP. ATP + dGDP <=> ADP + dGTP (R01857, EC 2.7.4.6). Catalysed by nucleoside-diphosphate kinase: ndk.
(5) New starting compound: CDP => dCDP. dCDP + Thioredoxin disulfide + H2O <=> Thioredoxin + CDP (R02024, EC 1.17.4.1). Catalysed by ribonucleoside-diphosphate reductase alpha chain: nrdE; ribonucleoside-diphosphate reductase beta chain: nrdF.
(6) dCDP <=> dCTP. ATP + dCDP <=> ADP + dCTP (R02326, EC 2.7.4.6). Catalysed by nucleoside-diphosphate kinase: ndk.
(7) New starting compound: UDP => dUDP. dUDP + Thioredoxin disulfide + H2O <=> Thioredoxin + UDP (R02018, EC 1.17.4.1). Catalysed by ribonucleoside-diphosphate reductase alpha chain: nrdE; ribonucleoside-diphosphate reductase beta chain: nrdF.
(8) dUDP <=> dUTP. ATP + dUDP <=> ADP + dUTP (R02331, EC 2.7.4.6). Catalysed by nucleoside-diphosphate kinase: ndk.

[Reaction sequence 3]
(1) L-Glutamine => Carbamoyl phosphate. 2 ATP + L-Glutamine + HCO3- + H2O <=> 2 ADP + Orthophosphate + L-Glutamate + Carbamoyl phosphate (R00575, EC 6.3.5.5). Catalysed by carbamoyl-phosphate synthase large subunit: carB (BMD_0683), pyrAB (BMD_4240); carbamoyl-phosphate synthase small subunit: carA (BMD_0682), pyrAA (BMD_4241).
(2) Carbamoyl phosphate => N-Carbamoyl-L-aspartate. Carbamoyl phosphate + L-Aspartate <=> Orthophosphate + N-Carbamoyl-L-aspartate (R01397, EC 2.1.3.2). Catalysed by aspartate carbamoyltransferase catalytic subunit: pyrB (BMD_4243).
(3) N-Carbamoyl-L-aspartate <=> (S)-Dihydroorotate. (S)-Dihydroorotate + H2O <=> N-Carbamoyl-L-aspartate (R01993, EC 3.5.2.3). Catalysed by dihydroorotase: BMD_1487, pyrC (BMD_4242).
(4) (S)-Dihydroorotate <=> Orotate. (S)-Dihydroorotate + NAD+ <=> Orotate + H+ + NADH (R01869, EC 1.3.1.14). Catalysed by dihydroorotate dehydrogenase electron transfer subunit: pyrK (BMD_4239); dihydroorotate dehydrogenase (NAD+) catalytic subunit: pyrD (BMD_4238).
(5) Orotate + 5-Phospho-alpha-D-ribose 1-diphosphate <=> Orotidine 5'-phosphate. Orotidine 5'-phosphate + Diphosphate <=> Orotate + 5-Phospho-alpha-D-ribose 1-diphosphate (R01870, EC 2.4.2.10). Catalysed by orotate phosphoribosyltransferase: pyrE (BMD_4236).
(6) Orotidine 5'-phosphate => UMP. Orotidine 5'-phosphate <=> UMP + CO2 (R00965, EC 4.1.1.23). Catalysed by orotidine-5'-phosphate decarboxylase: pyrF (BMD_4237).

[Reaction sequence 4 (genes listed for only part of it)]
(1) UDP => dUDP. Reaction R02018 (nrdE, nrdF), as in step 7 of reaction sequence 2.
(2) dUDP <=> dUTP. Reaction R02331 (ndk), as in step 8 of reaction sequence 2.
(3) dUTP => dUMP. Reaction R02100. No gene is listed for this step.
(4) dUMP => dTMP. dUMP + 5,10-Methylenetetrahydrofolate <=> Dihydrofolate + dTMP (R02101, EC 2.1.1.45). Catalysed by thymidylate synthase: thyA (BMD_4045).
(5) dTMP => dTDP. ATP + dTMP <=> ADP + dTDP (R02094, EC 2.7.4.9). Catalysed by dTMP kinase: tmk (BMD_0046).
(6) dTDP <=> dTTP. ATP + dTDP <=> ADP + dTTP (R02093, EC 2.7.4.6). Catalysed by nucleoside-diphosphate kinase: ndk.

[Reaction sequence 5 (genes listed for only part of it)]
(1) Uracil <=> 5,6-Dihydrouracil. 5,6-Dihydrouracil + NAD+ <=> Uracil + NADH + H+ (R00977, EC 1.3.1.1). Catalysed by dihydropyrimidine dehydrogenase (NAD+) subunit PreT: BMD_4410; dihydropyrimidine dehydrogenase (NAD+) subunit PreA: BMD_4409.
(2) 5,6-Dihydrouracil <=> 3-Ureidopropionate. 5,6-Dihydrouracil + H2O <=> 3-Ureidopropionate (R02269, EC 3.5.2.2). Catalysed by dihydropyrimidinase: hydA (BMD_4408).
(3) 3-Ureidopropionate => beta-Alanine. Reaction R00905. No gene is listed for this step.
(4) New starting compound: Thymine <=> (R)-5,6-Dihydrothymine. (R)-5,6-Dihydrothymine + NAD+ <=> Thymine + NADH + H+ (R11026, EC 1.3.1.1). Catalysed by dihydropyrimidine dehydrogenase (NAD+) subunit PreT: BMD_4410; dihydropyrimidine dehydrogenase (NAD+) subunit PreA: BMD_4409.
(5) (R)-5,6-Dihydrothymine <=> (R)-3-Ureidoisobutyrate. (R)-5,6-Dihydrothymine + H2O <=> (R)-3-Ureidoisobutyrate (R03055, EC 3.5.2.2). Catalysed by dihydropyrimidinase: hydA.
(6) (R)-3-Ureidoisobutyrate => (R)-3-Amino-2-methylpropanoate. Reaction R04666. No gene is listed for this step.

[Further reactions]
Uracil => UMP. UMP + Diphosphate <=> Uracil + 5-Phospho-alpha-D-ribose 1-diphosphate (R00966, EC 2.4.2.9). Catalysed by uracil phosphoribosyltransferase: upp (BMD_5145); pyrimidine operon attenuation protein / uracil phosphoribosyltransferase: pyrR (BMD_4245).
UMP => Uridine. UMP + H2O <=> Uridine + Orthophosphate (R00963, EC 3.1.3.5). Catalysed by 5'-nucleotidase: BMD_3979; 2',3'-cyclic-nucleotide 2'-phosphodiesterase / 3'-nucleotidase / 5'-nucleotidase: yfkN (BMD_2688).
Uridine => UMP. ATP + Uridine <=> ADP + UMP (R00964, EC 2.7.1.48). Catalysed by uridine kinase: udk (BMD_4589).
Uridine => UMP. UTP + Uridine <=> UDP + UMP (R00967). Catalysed by uridine kinase: udk.
Uridine => UMP. GTP + Uridine <=> GDP + UMP (R00968, EC 2.7.1.48). Catalysed by uridine kinase: udk.
Uridine => UMP. ITP + Uridine <=> IDP + UMP (R00970). Catalysed by uridine kinase: udk.
Uridine <=> Uracil. Uridine + Orthophosphate <=> Uracil + alpha-D-Ribose 1-phosphate (R01876, EC 2.4.2.2). Catalysed by pyrimidine-nucleoside phosphorylase: BMD_2815.
Uridine => UMP. dGTP + Uridine <=> dGDP + UMP (R01880). Catalysed by uridine kinase: udk.
Uridine => UMP. dTTP + Uridine <=> dTDP + UMP (R02097). Catalysed by uridine kinase: udk.
Uridine => UMP. dCTP + Uridine <=> dCDP + UMP (R02327). Catalysed by uridine kinase: udk.
Uridine => UMP. dUTP + Uridine <=> dUDP + UMP (R02332). Catalysed by uridine kinase: udk.
dUMP => dUDP. ATP + dUMP <=> ADP + dUDP (R02098, EC 2.7.4.9). Catalysed by dTMP kinase: tmk.
dUMP => Deoxyuridine. dUMP + H2O <=> Deoxyuridine + Orthophosphate (R02102, EC 3.1.3.5). Catalysed by 5'-nucleotidase: BMD_3979; 2',3'-cyclic-nucleotide 2'-phosphodiesterase / 3'-nucleotidase / 5'-nucleotidase: yfkN.
Deoxyuridine => dUMP. ATP + Deoxyuridine <=> ADP + dUMP (R02099, EC 2.7.1.21). Catalysed by thymidine kinase: tdk (BMD_5156).
Deoxyuridine <=> Uracil. Deoxyuridine + Orthophosphate <=> Uracil + 2-Deoxy-D-ribose 1-phosphate (R02484, EC 2.4.2.2). Catalysed by pyrimidine-nucleoside phosphorylase: BMD_2815.
dTMP => Thymidine. dTMP + H2O <=> Thymidine + Orthophosphate (R01569, EC 3.1.3.5). Catalysed by 5'-nucleotidase: BMD_3979; 2',3'-cyclic-nucleotide 2'-phosphodiesterase / 3'-nucleotidase / 5'-nucleotidase: yfkN.
Thymidine => dTMP. ATP + Thymidine <=> ADP + dTMP (R01567, EC 2.7.1.21). Catalysed by thymidine kinase: tdk.
Thymidine <=> Thymine + 2-Deoxy-D-ribose 1-phosphate. Thymidine + Orthophosphate <=> Thymine + 2-Deoxy-D-ribose 1-phosphate (R01570, EC 2.4.2.2). Catalysed by pyrimidine-nucleoside phosphorylase: BMD_2815.
dTTP => dTMP. dTTP + H2O <=> dTMP + Diphosphate (R11323, EC 3.6.1.-). Catalysed by nucleoside triphosphate pyrophosphatase: maf (BMD_4657).
UTP => UMP. UTP + H2O <=> UMP + Diphosphate (R00662, EC 3.6.1.-). Catalysed by nucleoside triphosphate pyrophosphatase: maf.
CTP => CMP. CTP + H2O <=> CMP + Diphosphate (R00515, EC 3.6.1.-). Catalysed by nucleoside triphosphate pyrophosphatase: maf.
Cytosine => Uracil. Cytosine + H2O <=> Uracil + Ammonia (R00974, EC 3.5.4.1). Catalysed by cytosine/creatinine deaminase: BMD_0986.
Cytosine <=> Cytidine. Cytidine + Orthophosphate <=> Cytosine + alpha-D-Ribose 1-phosphate (R02296, EC 2.4.2.2). Catalysed by pyrimidine-nucleoside phosphorylase: BMD_2815.
Cytidine => CMP. ATP + Cytidine <=> ADP + CMP (R00513, EC 2.7.1.48). Catalysed by uridine kinase: udk.
CMP => Cytidine. CMP + H2O <=> Cytidine + Orthophosphate (R00511, EC 3.1.3.5). Catalysed by 5'-nucleotidase: BMD_3979; 2',3'-cyclic-nucleotide 2'-phosphodiesterase / 3'-nucleotidase / 5'-nucleotidase: yfkN.
Cytidine => CMP. UTP + Cytidine <=> UDP + CMP (R00516). Catalysed by uridine kinase: udk.
CMP <=> CDP. ATP + CMP <=> ADP + CDP (R00512, EC 2.7.4.25). Catalysed by CMP/dCMP kinase: cmk (BMD_4332).
dCMP => dUMP. dCMP + H2O <=> dUMP + Ammonia (R01663, EC 3.5.4.12). Catalysed by dCMP deaminase: comEB (BMD_4562).
dCMP => Deoxycytidine. dCMP + H2O <=> Deoxycytidine + Orthophosphate (R01664, EC 3.1.3.5). Catalysed by 5'-nucleotidase: BMD_3979; 2',3'-cyclic-nucleotide 2'-phosphodiesterase / 3'-nucleotidase / 5'-nucleotidase: yfkN.
Deoxycytidine => dCMP. ATP + Deoxycytidine <=> ADP + dCMP (R01666, EC 2.7.1.74). Catalysed by deoxyadenosine/deoxycytidine kinase: dck (BMD_0019).
dCMP <=> dCDP. ATP + dCMP <=> ADP + dCDP (R01665, EC 2.7.4.25). Catalysed by CMP/dCMP kinase: cmk.
2'-Deoxy-5-hydroxymethylcytidine-5'-diphosphate => 2'-Deoxy-5-hydroxymethylcytidine-5'-triphosphate. 2'-Deoxy-5-hydroxymethylcytidine-5'-diphosphate + ATP <=> 2'-Deoxy-5-hydroxymethylcytidine-5'-triphosphate + ADP (R00139, EC 2.7.4.6). Catalysed by nucleoside-diphosphate kinase: ndk.
Deoxycytidine => Deoxyuridine. Deoxycytidine + H2O <=> Deoxyuridine + Ammonia (R02485, EC 3.5.4.5). Catalysed by cytidine deaminase: cdd (BMD_2813), cdd (BMD_4535).
Cytidine => CMP. GTP + Cytidine <=> GDP + CMP (R00517, EC 2.7.1.48). Catalysed by uridine kinase: udk.
Cytidine => CMP. dATP + Cytidine <=> dADP + CMP (R01548). Catalysed by uridine kinase: udk.
Cytidine => Uridine. Cytidine + H2O <=> Uridine + Ammonia (R01878, EC 3.5.4.5). Catalysed by cytidine deaminase: cdd.
Cytidine => CMP. dGTP + Cytidine <=> dGDP + CMP (R02091). Catalysed by uridine kinase: udk.
Cytidine => CMP. dCTP + Cytidine <=> dCDP + CMP (R02371). Catalysed by uridine kinase: udk.
Cytidine => CMP. dUTP + Cytidine <=> dUDP + CMP (R02372). Catalysed by uridine kinase: udk.
5-Methylcytosine => Thymine. 5-Methylcytosine + H2O <=> Thymine + Ammonia (R01411, EC 3.5.4.1). Catalysed by cytosine/creatinine deaminase: BMD_0986.
2',3'-Cyclic UMP => 3'-UMP. 2',3'-Cyclic UMP + H2O <=> 3'-UMP (R03538, EC 3.1.4.16). Catalysed by 2',3'-cyclic-nucleotide 2'-phosphodiesterase / 3'-nucleotidase / 5'-nucleotidase: yfkN; 2',3'-cyclic-nucleotide 2'-phosphodiesterase: BMD_4104.
3'-UMP => Uridine. 3'-UMP + H2O <=> Uridine + Orthophosphate (R01877, EC 3.1.3.6). Catalysed by 2',3'-cyclic-nucleotide 2'-phosphodiesterase / 3'-nucleotidase / 5'-nucleotidase: yfkN.
2',3'-Cyclic CMP => 3'-CMP. 2',3'-Cyclic CMP + H2O <=> 3'-CMP (R03929, EC 3.1.4.16). Catalysed by 2',3'-cyclic-nucleotide 2'-phosphodiesterase / 3'-nucleotidase / 5'-nucleotidase: yfkN; 2',3'-cyclic-nucleotide 2'-phosphodiesterase: BMD_4104.
3'-CMP => Cytidine. 3'-CMP + H2O <=> Cytidine + Orthophosphate (R02370, EC 3.1.3.6). Catalysed by 2',3'-cyclic-nucleotide 2'-phosphodiesterase / 3'-nucleotidase / 5'-nucleotidase: yfkN.

Name of this pathway: Pyrimidine metabolism - Priestia megaterium DSM 319
KEGG pathway bmd00240
Class: Metabolism > Nucleotide metabolism

[Modules complete in this genome]
Pyrimidine ribonucleotide biosynthesis, UMP => UDP/UTP,CDP/CTP (M00052)
Deoxyribonucleotide biosynthesis, ADP/GDP/CDP/UDP => dATP/dGTP/dCTP/dUTP (M00053)
